A KEGG organism pathway
Organism: Candidatus Borrelia rubricentralis P9F1 (Prokaryotes > Bacteria > Spirochaetota > Spirochaetales)
Projected from a reference pathway through KEGG orthologs, so not all of it need apply to this organism.
Only part of this genome's gene assignments is listed here.

[Reactions]
  (R)-Mevalonate <=> (R)-5-Phosphomevalonate. ATP + (R)-Mevalonate <=> ADP + (R)-5-Phosphomevalonate (R02245, EC 2.7.1.36). Catalysed by mevalonate kinase: mvk (QYZ68_03535).
  L-Glutamate <=> L-Glutamyl-tRNA(Glu). tRNA(Glu) + L-Glutamate + ATP <=> L-Glutamyl-tRNA(Glu) + Diphosphate + AMP (R05578, EC 6.1.1.17). Catalysed by glutamyl-tRNA synthetase: gltX (QYZ68_01865).
  L-Methionine <=> S-Adenosyl-L-methionine. Orthophosphate + Diphosphate + S-Adenosyl-L-methionine <=> ATP + L-Methionine + H2O (R00177, EC 2.5.1.6). Catalysed by S-adenosylmethionine synthetase: metK (QYZ68_01885).
  Pyruvate <=> Phosphoenolpyruvate. ATP + Pyruvate <=> ADP + Phosphoenolpyruvate (R00200, EC 2.7.1.40). Catalysed by pyruvate kinase: pyk (QYZ68_01755).
  2-Phospho-D-glycerate <=> 3-Phospho-D-glycerate (R01518, EC 5.4.2.11). Catalysed by 2,3-bisphosphoglycerate-dependent phosphoglycerate mutase: gpmA (QYZ68_03385).
  6-Phospho-D-gluconate <=> D-Ribulose 5-phosphate. 6-Phospho-D-gluconate + NADP+ <=> D-Ribulose 5-phosphate + CO2 + NADPH + H+ (R01528, EC 1.1.1.44). Catalysed by 6-phosphogluconate dehydrogenase: gnd (QYZ68_02880).
  6-Phospho-D-gluconate <=> D-Ribulose 5-phosphate. 6-Phospho-D-gluconate + NAD+ <=> D-Ribulose 5-phosphate + CO2 + NADH + H+ (R10221, EC 1.1.1.343). Catalysed by 6-phosphogluconate dehydrogenase: gnd.
  Starch <=> D-Glucose 1-phosphate. Starch + Orthophosphate <=> Amylose + D-Glucose 1-phosphate (R02111, EC 2.4.1.1). Catalysed by 4-alpha-glucanotransferase: malQ (QYZ68_00815).

The pathway described above: Biosynthesis of secondary metabolites - Candidatus Borrelia rubricentralis P9F1
KEGG pathway brur01110
Class: Pathway map
